Lactobacillus plantarum subsp. plantarum strain wikim18 (Tjmoutinho/Lactobacillus): Glycerophospholipid metabolism
Organism: Lactiplantibacillus plantarum subsp. plantarum
10 reactions and 10 genes.
The model file names no subsystems; reactions are grouped by the subsystem or pathway that their identifiers have in BiGG, VMH, KEGG or MetaCyc, so a group may be only a fragment of its pathway.

1. sn-Glycero-3-phosphocholine glycerophosphohydrolase (rxn00758_c), EC 3.1.4.2, 3.1.4.46
   H2O + Glycerophosphocholine → H+ + Glycerol-3-phosphate + Choline  (cytosol)
   Genes: 337330_._6_._peg_._2536 or 337330_._6_._peg_._49 or 337330_._6_._peg_._898

2. sn-Glycerol-3-phosphate:oxygen 2-oxidoreductase (rxn00614_c), EC 1.1.3.21
   O2 + Glycerol-3-phosphate → H2O2 + Glycerone-phosphate  (cytosol)
   Genes: 337330_._6_._peg_._94

3. sn-Glycerol-3-phosphate:NADP+ 2-oxidoreductase (rxn00612_c), EC 1.1.1.94
   NADP + Glycerol-3-phosphate ⇌ NADPH + H+ + Glycerone-phosphate  (cytosol)
   Genes: 337330_._6_._peg_._991 or 337330_._6_._peg_._991

4. sn-Glycerol-3-phosphate:NAD+ 2-oxidoreductase (rxn00611_c), EC 1.1.1.8, 1.1.1.94
   NAD + Glycerol-3-phosphate ⇌ NADH + H+ + Glycerone-phosphate  (cytosol)
   Genes: 337330_._6_._peg_._991 or 337330_._6_._peg_._991

5. Acyl-CoA:glycerone-phosphate O-acyltransferase (rxn05919_c), EC 2.3.1.42
   Glycerone-phosphate + Acyl-CoA ⇌ CoA + Acylglycerone phosphate  (cytosol)
   Genes: 337330_._6_._peg_._3118

6. sn-Glycero-3-phosphoethanolamine glycerophosphohydrolase (rxn01073_c), EC 3.1.4.2, 3.1.4.46
   H2O + Glycerophosphoethanolamine ⇌ H+ + Glycerol-3-phosphate + Aminoethanol  (cytosol)
   Genes: 337330_._6_._peg_._2536 or 337330_._6_._peg_._49 or 337330_._6_._peg_._898

7. CTP:sn-glycerol-3-phosphate cytidylyltransferase (rxn00621_c), EC 2.7.7.39
   CTP + Glycerol-3-phosphate ⇌ PPi + CDPglycerol  (cytosol)
   Genes: 337330_._6_._peg_._1319

8. ethanolamine ammonia-lyase (acetaldehyde-forming) (rxn00539_c), EC 4.3.1.7
   Aminoethanol ⇌ NH3 + Acetaldehyde  (cytosol)
   Genes: 337330_._6_._peg_._642

9. ATP:choline phosphotransferase (rxn00751_c), EC 2.7.1.32
   ATP + Choline ⇌ ADP + H+ + Phosphocholine  (cytosol)
   Genes: 337330_._6_._peg_._1905

10. CTP:ethanolamine-phosphate cytidylyltransferase (rxn01479_c), EC 2.7.7.14
   CTP + Phosphoethanolamine ⇌ PPi + CDPethanolamine  (cytosol)
   Genes: 337330_._6_._peg_._858

Genes: 337330_._6_._peg_._642, 337330_._6_._peg_._94, 337330_._6_._peg_._991, 337330_._6_._peg_._2536, 337330_._6_._peg_._49, 337330_._6_._peg_._898, 337330_._6_._peg_._858, 337330_._6_._peg_._1905, 337330_._6_._peg_._3118, 337330_._6_._peg_._1319